Organism: Homo sapiens
Category: Metabolic

Reactions
1. NADH + Dihydroxyacetone phosphate + Hydrogen Ion => NAD + Glycerol 3-phosphate; catalysed by Glycerol-3-phosphate dehydrogenase [NAD(+)], cytoplasmic (GPD1)
2. Heneicosanoyl-CoA + Glycerol 3-phosphate => Coenzyme A + LPA(21:0/0:0); catalysed by Glycerol-3-phosphate acyltransferase 1, mitochondrial (GPAM)
3. Heptadecanoyl-CoA + LPA(21:0/0:0) => Coenzyme A + PA(21:0/17:0); catalysed by 1-acyl-sn-glycerol-3-phosphate acyltransferase alpha (AGPAT1)
4. PA(21:0/17:0) + Water => DG(21:0/17:0/0:0) + Phosphate; catalysed by Phosphatidate phosphatase LPIN1 (LPIN1)
5. DG(21:0/17:0/0:0) + Nonadecanoyl-CoA => Coenzyme A + TG(21:0/17:0/19:0); catalysed by Diacylglycerol O-acyltransferase 1 (DGAT1)

Linked pathways
Glycolysis via Dihydroxyacetone phosphate

Proteins
Glycerol-3-phosphate acyltransferase 1, mitochondrial (GPAM, Q9HCL2); Glycerol-3-phosphate dehydrogenase [NAD(+)], cytoplasmic (GPD1, P21695); 1-acyl-sn-glycerol-3-phosphate acyltransferase alpha (AGPAT1, Q99943); Diacylglycerol O-acyltransferase 1 (DGAT1, O75907); Phosphatidate phosphatase LPIN1 (LPIN1, Q14693)

Metabolites
Coenzyme A; DG(21:0/17:0/0:0); Dihydroxyacetone phosphate; Glycerol 3-phosphate; Heneicosanoyl-CoA; Heptadecanoyl-CoA; Hydrogen Ion; LPA(21:0/0:0); NAD; NADH; Nonadecanoyl-CoA; PA(21:0/17:0); Phosphate; TG(21:0/17:0/19:0); Water

Description
A triglyceride (TG, triacylglycerol, TAG, or triacylglyceride) is an ester derived from glycerol and three fatty acids. Triglycerides are the main constituents of body fat in humans and other animals, as well as vegetable fat. They are also present in the blood to enable the bidirectional transference of adipose fat and blood glucose from the liver, and are a major component of human skin oils. (Wikipedia) De novo biosynthesis of triglycerides is also known as the phosphatidic acid pathway, and it is mainly associated with the liver and adipose tissue. All membrane-localized enzymes are coloured dark green in the image. First, dihydroxyacetone phosphate (or glycerone phosphate) from glycolysis is used by the cytosolic enzyme glycerol-3-phosphate dehydrogenase [NAD(+)] to synthesize sn-glycerol 3-phosphate. Second, the mitochondrial outer membrane enzyme glycerol-3-phosphate acyltransferase esterifies an acyl-group to the sn-1 position of sn-glycerol 3-phosphate to form 1-acyl-sn-glycerol 3-phosphate (lysophosphatidic acid or LPA). The next three steps are localized to the endoplasmic reticulum membrane. The enzyme 1-acyl-sn-glycerol-3-phosphate acyltransferase converts LPA into phosphatidic acid (1,2-diacyl-sn-glycerol 3-phosphate) by esterifying an acyl-group to the sn-2 position of the glycerol backbone. Next, magnesium-dependent phosphatidate phosphatase catalyzes the conversion of phosphatidic acid into diacylglycerol. Last, the enzyme diacylglycerol O-acyltransferase synthesizes triacylglycerol from diacylglycerol and a fatty acyl-CoA.

References
PMID 18238778, PMID 21873652, PMID 16214399, PMID 8944226, PMID 24549054, PMID 7772607, PMID 14702039, PMID 17974005

Pathway: De Novo Triacylglycerol Biosynthesis TG(21:0/17:0/19:0) (SMP0026477, PW027352)